BiGGr 562_63090: Transport, Outer Membrane
Organism: Escherichia coli (genome 562.63090)
39 reactions and 21 genes.
The model file names no subsystems; reactions are grouped by the subsystem or pathway that their identifiers have in BiGG, VMH, KEGG or MetaCyc, so a group may be only a fragment of its pathway.

reaction | equation | compartment | EC | gene rule | PMID
Guanine transport via diffusion (extracellular to periplasm) | guanine [extracellular space] <=> guanine [periplasm] | several | - | GHDALGHK_02141 | -
inosine transport via diffusion (extracellular to periplasm) | inosine [extracellular space] <=> inosine [periplasm] | several | - | GHDALGHK_02141 | -
maltoseMaltotriose transport via diffusion (extracellular to periplasm) irreversible | maltose [extracellular space] => maltose [periplasm] | several | - | GHDALGHK_02941 | -
deoxyuridine transport via diffusion (extracellular to periplasm) | 2'-deoxyuridine [extracellular space] <=> 2'-deoxyuridine [periplasm] | several | - | GHDALGHK_02141 | -
aerobactin secretion (to extracellular) | aerobactinate(3-) [periplasm] + hydron [periplasm] => aerobactinate(3-) [extracellular space] + hydron [cytosol] | several | - | - | -
uridine transport via diffusion (extracellular to periplasm) | uridine [extracellular space] <=> uridine [periplasm] | several | - | GHDALGHK_02141 | -
protoheme transport irreversible out via diffusion (periplasm to extracellular) | ferroheme b(2-) [periplasm] => ferroheme b(2-) [extracellular space] | several | - | - | -
Fatty acid (dodecanoate) transport via facilitated irreversible diffusion (extracellular to periplasm) | dodecanoate [extracellular space] => dodecanoate [periplasm] | several | - | GHDALGHK_00225 | -
Tetradecanoate transport via facilitated irreversible diffusion (extracellular to periplasm) | tetradecanoate [extracellular space] => tetradecanoate [periplasm] | several | - | GHDALGHK_00225 | -
Hexadecanoate transport via facilitated irreversible diffusion (extracellular to periplasm) | hexadecanoate [extracellular space] => hexadecanoate [periplasm] | several | - | GHDALGHK_00225 | -
Octadecanoate transport via facilitated irreversible diffusion (extracellular to periplasm) | octadecanoate [extracellular space] => octadecanoate [periplasm] | several | - | GHDALGHK_00225 | -
Octadecenoate (n-C18:1) transport via facilitated irreversible diffusion (extracellular to periplasm) | oleate [extracellular space] => oleate [periplasm] | several | - | GHDALGHK_00225 | -
adenosine transport via diffusion (extracellular to periplasm) | adenosine [extracellular space] <=> adenosine [periplasm] | several | - | GHDALGHK_02141 | -
deoxyadenosine transport via diffusion (extracellular to periplasm) | 2'-deoxyadenosine [extracellular space] <=> 2'-deoxyadenosine [periplasm] | several | - | GHDALGHK_02141 | -
deoxycytidine transport via diffusion (extracellular to periplasm) | 2'-deoxycytidine [extracellular space] <=> 2'-deoxycytidine [periplasm] | several | - | GHDALGHK_02141 | -
N-acetylneuraminate transport via diffusion (extracellular to periplasm) | N-acetyl-beta-neuraminate [extracellular space] <=> N-acetyl-beta-neuraminate [periplasm] | several | - | GHDALGHK_02681 or GHDALGHK_01590 or GHDALGHK_00352 | -
copper transport out via proton antiport | copper(1+) [cytosol] + hydron [extracellular space] => copper(1+) [extracellular space] + hydron [cytosol] | several | - | GHDALGHK_02014 and GHDALGHK_02012 and GHDALGHK_02013 and GHDALGHK_02011 | -
Tetradecenoate transport via facilitated irreversible diffusion (extracellular to periplasm) | myristoleate [extracellular space] => myristoleate [periplasm] | several | - | GHDALGHK_00225 | -
Hexadecenoate transport via facilitated irreversible diffusion (extracellular to periplasm) | palmitoleate [extracellular space] => palmitoleate [periplasm] | several | - | GHDALGHK_00225 | -
myo-inositol phosphate transport via diffusion (extracellular to periplasm) | myo-inositol hexakisphosphate(12-) [extracellular space] => myo-inositol hexakisphosphate(12-) [periplasm] | several | - | - | -
Chloramphenicol transport via TolC system | chloramphenicol [periplasm] + hydron [periplasm] => chloramphenicol [extracellular space] + hydron [cytosol] | several | - | (GHDALGHK_02090 and GHDALGHK_04051 and GHDALGHK_00110) or (GHDALGHK_02090 and GHDALGHK_04051 and GHDALGHK_02091) | -
Minocycline transport via TolC system | hydron [periplasm] + minocycline zwitterion [periplasm] => hydron [cytosol] + minocycline zwitterion [extracellular space] | several | - | (GHDALGHK_02090 and GHDALGHK_04051 and GHDALGHK_00110) or (GHDALGHK_02090 and GHDALGHK_04051 and GHDALGHK_02091) | -
Doxorubicin transport via TolC system | doxorubicin [periplasm] + hydron [periplasm] => doxorubicin [extracellular space] + hydron [cytosol] | several | - | (GHDALGHK_02090 and GHDALGHK_04051 and GHDALGHK_02091) or (GHDALGHK_02090 and GHDALGHK_04051 and GHDALGHK_00110) | -
Tetracycline transport via TolC system | hydron [periplasm] + tetracycline zwitterion [periplasm] => hydron [cytosol] + tetracycline zwitterion [extracellular space] | several | - | (GHDALGHK_02090 and GHDALGHK_04051 and GHDALGHK_00110) or (GHDALGHK_02090 and GHDALGHK_04051 and GHDALGHK_02091) | -
Methane Transport(extracellular via diffusion) | methane [extracellular space] <=> methane [periplasm] | several | - | - | -
2,3-dihydroxypropane 1-sulfonate transport via diffusion | 3-sulfopropanediol(1-) [extracellular space] <=> 3-sulfopropanediol(1-) [periplasm] | several | - | GHDALGHK_03127 | -
2-Deoxy-D-glucose transport via diffusion (extracellular) | 2-deoxy-D-glucopyranose [extracellular space] <=> 2-deoxy-D-glucopyranose [periplasm] | several | - | GHDALGHK_01151 or GHDALGHK_02295 or GHDALGHK_00352 or GHDALGHK_01590 | -
sulphoquinovose transport via diffusion | 6-sulfo-alpha-D-quinovose(1-) [extracellular space] <=> 6-sulfo-alpha-D-quinovose(1-) [periplasm] | several | - | GHDALGHK_03127 | -
Cob(1)alamin transport via ton system (extermal) | cob(I)alamin(1-) [extracellular space] + hydron [periplasm] => cob(I)alamin(1-) [periplasm] + hydron [cytosol] | several | - | GHDALGHK_01243 and GHDALGHK_04091 and GHDALGHK_04090 and GHDALGHK_03020 | -
Cobinamide transport via ton system (extermal) | cobinamide [extracellular space] + hydron [periplasm] => cobinamide [periplasm] + hydron [cytosol] | several | - | GHDALGHK_01243 and GHDALGHK_04091 and GHDALGHK_04090 and GHDALGHK_03020 | -
Ai2 transport, outer membrane | (2R,4S)-2-methyltetrahydrofuran-2,3,3,4-tetrol [extracellular space] <=> (2R,4S)-2-methyltetrahydrofuran-2,3,3,4-tetrol [periplasm] | several | - | GHDALGHK_00352 or GHDALGHK_01590 or GHDALGHK_02295 or GHDALGHK_01151 | -
cesium transport via diffusion | caesium(1+) [extracellular space] <=> caesium(1+) [periplasm] | several | - | GHDALGHK_01590 or GHDALGHK_00352 or GHDALGHK_02295 or GHDALGHK_01151 | -
Adenosylcobalimin transport via ton system (extermal) | cobamamide [extracellular space] + hydron [periplasm] => cobamamide [periplasm] + hydron [cytosol] | several | - | GHDALGHK_01243 and GHDALGHK_04091 and GHDALGHK_04090 and GHDALGHK_03020 | -
methylphosphonic acid transport via diffusion (extracellular to periplasm) | methylphosphonate(1-) [extracellular space] <=> methylphosphonate(1-) [periplasm] | several | - | GHDALGHK_01590 or GHDALGHK_02295 or GHDALGHK_00352 or GHDALGHK_01151 | -
p-aminobenzoyl glutamate transport via diffusion (extracellular to periplasm) | N-(4-aminobenzoyl)-L-glutamate [extracellular space] <=> N-(4-aminobenzoyl)-L-glutamate [periplasm] | several | - | GHDALGHK_02295 or GHDALGHK_01151 or GHDALGHK_00352 or GHDALGHK_01590 | -
Novobiocin transport via TolC system | hydron [periplasm] + novobiocin [periplasm] => hydron [cytosol] + novobiocin [extracellular space] | several | - | (GHDALGHK_02090 and GHDALGHK_04051 and GHDALGHK_00110) or (GHDALGHK_02090 and GHDALGHK_04051 and GHDALGHK_02091) | -
Novobiocin transport via diffusion (extracellular to periplasm) | novobiocin [extracellular space] <=> novobiocin [periplasm] | several | - | none (spontaneous) | -
Rifampin transport via TolC system | hydron [periplasm] + rifampicin [periplasm] => hydron [cytosol] + rifampicin [extracellular space] | several | - | (GHDALGHK_02090 and GHDALGHK_04051 and GHDALGHK_02091) or (GHDALGHK_02090 and GHDALGHK_04051 and GHDALGHK_00110) | -
Rifampin transport via diffusion (extracellular to periplasm) | rifampicin [extracellular space] <=> rifampicin [periplasm] | several | - | none (spontaneous) | -

Genes: GHDALGHK_02141, GHDALGHK_02941, GHDALGHK_00225, GHDALGHK_02681, GHDALGHK_01590, GHDALGHK_00352, GHDALGHK_02014, GHDALGHK_02012, GHDALGHK_02013, GHDALGHK_02011, GHDALGHK_02090, GHDALGHK_04051, GHDALGHK_00110, GHDALGHK_02091, GHDALGHK_03127, GHDALGHK_01151, GHDALGHK_02295, GHDALGHK_01243, GHDALGHK_04091, GHDALGHK_04090, GHDALGHK_03020